KBase model GCF_000186345.1: Riboflavin metabolism
Organism: Isosphaera pallida ATCC 43644
9 reactions and 5 genes.
The model file names no subsystems; reactions are grouped by the subsystem or pathway that their identifiers have in BiGG, VMH, KEGG or MetaCyc, so a group may be only a fragment of its pathway.

1. D-ribulose 5-phosphate formate-lyase (L-3,4-dihydroxybutan-2-one 4-phosphate-forming), EC 4.1.99.12
   D-Ribulose5-phosphate -> Formate + H+ + 3-4-dihydroxy-2-butanone4-phosphate  (cytosol)
   Genes: ISOP_RS10165

2. 5-amino-6-(D-ribitylamino)uracil butanedionetransferase, EC 2.5.1.78
   4--1-D-Ribitylamino-5-aminouracil + 3-4-dihydroxy-2-butanone4-phosphate <-> 2 H2O + Phosphate + H+ + 6-7-Dimethyl-8--1-D-ribityllumazine  (cytosol)
   Genes: ISOP_RS13300

3. 6,7-Dimethyl-8-(1-D-ribityl)lumazine:6,7-dimethyl-8-(1-D-ribityl)lumazine 2,3-butanediyltransferase, EC 2.5.1.9
   H+ + 2 6-7-Dimethyl-8--1-D-ribityllumazine -> Riboflavin + 4--1-D-Ribitylamino-5-aminouracil  (cytosol)
   Genes: ISOP_RS08425

4. ATP:riboflavin 5'-phosphotransferase, EC 2.7.1.26
   ATP + Riboflavin <-> ADP + FMN + H+  (cytosol)
   Genes: ISOP_RS05680

5. ATP:FMN adenylyltransferase, EC 2.7.7.2
   ATP + FMN -> PPi + FAD  (cytosol)
   Genes: ISOP_RS05680

6. GTP 7,8-8,9-dihydrolase (diphosphate-forming), EC 3.5.4.25
   3 H2O + GTP -> PPi + Formate + 3 H+ + 2,5-Diamino-6-(5'-phosphoribosylamino)-4-pyrimidineone  (cytosol)
   Genes: ISOP_RS10165

7. 2,5-Diamino-6-hydroxy-4-(5-phosphoribosylamino)-pyrimidine 2-aminohydrolase, EC 3.5.4.26
   H2O + H+ + 2,5-Diamino-6-(5'-phosphoribosylamino)-4-pyrimidineone -> NH3 + 5-Amino-6--5-phosphoribosylaminouracil  (cytosol)
   Genes: ISOP_RS04020

8. 5-amino-6-(5-phosphoribitylamino)uracil:NADP+ 1'-oxidoreductase, EC 1.1.1.193
   NADP + 5-Amino-6--5-phosphoribitylaminouracil <-> NADPH + H+ + 5-Amino-6--5-phosphoribosylaminouracil  (cytosol)
   Genes: ISOP_RS04020

9. pyrimidine phosphatase, EC 3.1.3.-, 3.1.3.104
   H2O + 5-Amino-6--5-phosphoribitylaminouracil -> Phosphate + 4--1-D-Ribitylamino-5-aminouracil  (cytosol)